I46 (AGStecher/OMM12-Resource): guanine and guanosine salvage
Organism: [Clostridium] innocuum
18 reactions and 6 genes.

1. Adenosine:phosphate alpha-D-ribosyltransferase (rxn01138_c0), EC 2.4.2.1
   Phosphate + Adenosine ⇌ Adenine + Ribose 1-phosphate  (cytosol)
   Genes: QQR25330_1 or QQR27377_1

2. AMP:diphosphate phospho-D-ribosyltransferase (rxn00139_c0), EC 2.4.2.7
   PRPP + Adenine → PPi + H+ + AMP  (cytosol)
   Genes: QQR24709_1 or QQR26109_1

3. Deoxyadenosine:orthophosphate ribosyltransferase (rxn01859_c0), EC 2.4.2.1
   Phosphate + Deoxyadenosine ⇌ Adenine + deoxyribose-1-phosphate  (cytosol)
   Genes: QQR25330_1 or QQR27377_1

4. Deoxyguanosine:orthophosphate ribosyltransferase (rxn01446_c0), EC 2.4.2.2, 2.4.2.4
   Phosphate + Deoxyguanosine ⇌ Guanine + deoxyribose-1-phosphate  (cytosol)
   Genes: QQR25330_1 or QQR26504_1 or QQR27377_1

5. GMP:diphosphate 5-phospho-alpha-D-ribosyltransferase (rxn00915_c0), EC 2.4.2.7
   PRPP + Guanine → PPi + H+ + GMP  (cytosol)
   Genes: QQR24709_1 or QQR26052_1 or QQR26109_1

6. guanosine:phosphate alpha-D-ribosyltransferase (rxn01548_c0), EC 2.4.2.1
   Phosphate + Guanosine ⇌ Ribose 1-phosphate + Guanine  (cytosol)
   Genes: QQR25330_1 or QQR27377_1

7. inosine:phosphate alpha-D-ribosyltransferase (rxn01358_c0), EC 2.4.2.1
   Phosphate + Inosine ⇌ Ribose 1-phosphate + HYXN  (cytosol)
   Genes: QQR25330_1 or QQR27377_1

8. IMP:diphosphate phospho-D-ribosyltransferase (rxn00836_c0), EC 2.4.2.8
   PRPP + HYXN → PPi + H+ + IMP  (cytosol)
   Genes: QQR24709_1

9. Deoxyinosine:orthophosphate ribosyltransferase (rxn01985_c0), EC 2.4.2.2, 2.4.2.4
   Phosphate + Deoxyinosine ⇌ HYXN + deoxyribose-1-phosphate  (cytosol)
   Genes: QQR25330_1 or QQR26504_1 or QQR27377_1

10. deoxyuridine:orthophosphate 2-deoxy-D-ribosyltransferase (rxn01799_c0), EC 2.4.2.2, 2.4.2.4
   Phosphate + Deoxyuridine ⇌ Uracil + deoxyribose-1-phosphate  (cytosol)
   Genes: QQR25330_1 or QQR26504_1 or QQR27377_1

11. purine-nucleoside:phosphate ribosyltransferase (rxn01684_c0), EC 2.4.2.1
   Phosphate + Nebularine ⇌ Ribose 1-phosphate + Purine  (cytosol)
   Genes: QQR25330_1 or QQR27377_1

12. N-Ribosylnicotinamide:orthophosphate ribosyltransferase (rxn01646_c0), EC 2.4.2.1
   Phosphate + N-Ribosylnicotinamide → H+ + Ribose 1-phosphate + Nicotinamide  (cytosol)
   Genes: QQR25330_1 or QQR27377_1

13. Nicotinate D-ribonucleoside:orthophosphate ribosyltransferase (rxn01647_c0), EC 2.4.2.1
   Phosphate + Nicotinate D-ribonucleoside → H+ + Ribose 1-phosphate + Niacin  (cytosol)
   Genes: QQR25330_1 or QQR27377_1

14. Xanthosine:orthophosphate ribosyltransferase (rxn01649_c0), EC 2.4.2.1
   Phosphate + Xanthosine → Ribose 1-phosphate + XAN  (cytosol)
   Genes: QQR25330_1 or QQR27377_1

15. XMP:pyrophosphate phosphoribosyltransferase (rxn01544_c0), EC 2.4.2.8
   PRPP + XAN → PPi + H+ + XMP  (cytosol)
   Genes: QQR24709_1 or QQR26052_1

16. 6-thioinosine 5'-monophosphate:diphosphate phospho-D-ribosyltransferase (rxn11765_c0), EC 2.4.2.8
   PRPP + Mercaptopurine ⇌ PPi + 6-Thioinosine 5'-monophosphate  (cytosol)
   Genes: QQR24709_1

17. 6-methylthiopurine 5'-monophosphate ribonucleotide:diphosphate phospho-D-ribosyltransferase (rxn11766_c0), EC 2.4.2.8
   PRPP + 6-Methylmercaptopurine → PPi + 6-Methylthioinosine-5'-monophosphate  (cytosol)
   Genes: QQR24709_1

18. 6-thioguanosine monophosphate:diphosphate phospho-D-ribosyltransferase (rxn11773_c0), EC 2.4.2.8
   PRPP + Thioguanine ⇌ PPi + 6-Thioguanosine monophosphate  (cytosol)
   Genes: QQR24709_1

Genes: QQR24709_1, QQR26109_1, QQR26052_1, QQR25330_1, QQR27377_1, QQR26504_1